Glycerophospholipid metabolism in Anaplasma phagocytophilum str. Webster
Subsystem of 1359162.3 (emmamglass/PATHGENN), a genome-scale metabolic model of Anaplasma phagocytophilum str. Webster. It holds 8 reactions and 7 genes.
The model file names no subsystems; reactions are grouped by the subsystem or pathway that their identifiers have in BiGG, VMH, KEGG or MetaCyc, so a group may be only a fragment of its pathway.
Identifiers like aph:APH_0113 are KEGG genes, often of other species, which seem to stand in for this genome's matching genes.

reaction | equation | compartment | EC | gene rule | PMID
rxn06043_c: CTP:phosphatidate cytidyltransferase | 1,2-diacyl-sn-glycerol 3-phosphate + CTP <-> CDP-diacylglycerol + PPi | cytosol | 2.7.7.41 | aph:APH_0113 | -
rxn06081_c: Cdp-Diacylglycerol:Phosphatidylglycerol 3-Phosphatidyltransferase | CDP-diacylglycerol + Phosphatidylglycerol <-> Cardiolipin + CMP + H+ | cytosol | 2.7.8.- | aph:APH_1206 | -
rxn15545_c: Sn-Glycerol-1-Phosphate:Nad 2-Oxidoreductase | DL-Glyceryl 1-phosphate + NAD <-> NADH + H+ + Glycerone-phosphate | cytosol | 1.1.1.261 | aph:APH_1193 | -
rxn15546_c: Sn-Glycerol-1-Phosphate:Nadp 2-Oxidoreductase | NADP + DL-Glyceryl 1-phosphate <-> NADPH + H+ + Glycerone-phosphate | cytosol | 1.1.1.261 | aph:APH_1193 | -
rxn37873_c: 1.1.1.8-RXN | Glycerol-3-phosphate + NAD <-> NADH + H+ + Glycerone-phosphate | cytosol | 1.1.1.8, 1.1.1.94 | aph:APH_0198 | -
rxn31786_c: Glycerol-3-Phosphate Dehydrogenase (Nad(P)+)-(Nadp) | NADP + Glycerol-3-phosphate <-> NADPH + H+ + Glycerone-phosphate | cytosol | 1.1.1.94 | aph:APH_0198 | -
rxn06090_c: Phsophatidyl-L-serine carboxy-lyase | H+ + ps_BS <-> Phosphatidylethanolamine + CO2 | cytosol | 4.1.1.65 | aph:APH_0544 or lbj:LBJ_1632 | -
rxn06080_c: Phosphatidylglycerophosphate phosphohydrolase | Phosphatidylglycerophosphate + H2O <-> Phosphatidylglycerol + Phosphate | cytosol | 3.1.3.27 | apy:YYU_04455 | -